Arginine and proline metabolism in Cutibacterium acnes HL086PA1
Subsystem of AGORA2 Cutibacterium acnes HL086PA1, a genome-scale metabolic model of Cutibacterium acnes HL086PA1, version 2.01. It holds 27 reactions and 33 genes.

- 1-Pyrroline-4-hydroxy-2-carboxylate + H2O + H+ <-> 2,5-Dioxopentanoate + Ammonium in the cytosol. 1-Pyrroline-4-hydroxy-2-carboxylate aminohydrolase (decyclizing) (EC 3.5.4.22), encoded by WP_002547749.1 or HMPREF9591_RS00395.
- 5-Deoxyadenosine + H2O -> 5-deoxyribose + Adenine in the cytosol. 5-deoxyadenosine nuclosidase, no gene assigned.
- N-acetyl-L-glutamate(2-) + ATP -> N-acetyl-L-gamma-glutamyl phosphate(3-) + ADP in the cytosol. acetylglutamate kinase (EC 2.7.2.8), encoded by 765093.3.2093_19_1.peg.
- N(2)-acetyl-L-ornithine + 2-Oxoglutarate <-> 2-acetamido-5-oxopentanoate + L-glutamate in the cytosol. acetylornithine transaminase (EC 2.6.1.11), encoded by 765093.3.2094_7.peg.
- ATP + L-glutamate -> ADP + L-Glutamate 5-phosphate in the cytosol. glutamate 5-kinase (EC 2.7.2.11), encoded by 765093.3.1559.peg.
- L-Glutamate 5-phosphate + H+ + NADPH <-> L-Glutamate 5-semialdehyde + NADP+ + phosphate in the cytosol. Glutamate-5-semialdehyde dehydrogenase, reversible (EC 1.2.1.41), encoded by 765093.3.1560.peg.
- 2-Oxocarboxylate + Ornithine <-> L-Glutamate 5-semialdehyde + H+ + L-2-Amino acid in the cytosol. L-Ornithine:2-oxo-acid aminotransferase, encoded by WP_002526196.1.
- 2-Oxoglutarate + Ornithine <-> 3,4-Dihydro-2H-Pyrrole-2-carboxylate + L-glutamate + H2O + H+ in the cytosol. L-ornithine:2-oxoglutarate aminotransferase, encoded by WP_002526196.1.
- S-Adenosyl-L-methionine + H+ -> S-Adenosylmethioninamine + CO2 in the cytosol. Adenosylmethionine Decarboxylase (EC 4.1.1.50), no gene assigned.
- Allophanate + H2O + 3 H+ -> 2 CO2 + 2 Ammonium in the cytosol. allophanate hydrolase (EC 3.5.1.54), encoded by (WP_002513006.1 or WP_002519980.1) or (HMPREF9591_RS10955 and HMPREF9591_RS10960).
- 4-Aminobutanoate + L-arginine <-> 4-Guanidinobutanoate + Ornithine in the cytosol. L-Arginine:glycine amidinotransferase, encoded by WP_002520051.1 or HMPREF9591_RS10210.
- Ornithine -> Ammonium + L-proline in the cytosol. ornithine cyclodeaminase (EC 4.3.1.12), encoded by 765093.3.2024.peg or 765093.3.640.peg.
- NADP+ + L-proline <-> 1-Pyrroline-5-carboxylate + 2 H+ + NADPH in the cytosol. L-ProlineNADP+ 5-oxidoreductase (EC 1.5.1.2), encoded by HMPREF9591_RS10805 or WP_002517422.1.
- NAD+ + L-proline -> 1-Pyrroline-5-carboxylate + 2 H+ + NADH in the cytosol. L-ProlineNAD+ 5-Oxidoreductase (EC 1.5.1.2, 1.5.99.8), encoded by HMPREF9591_RS10805 or WP_002517422.1.
- FAD + L-proline -> 1-Pyrroline-5-carboxylate + FADH2 + H+ in the cytosol. Proline Dehydrogenase (EC 1.5.-.-, 1.5.99.8), encoded by HMPREF9591_RS10820 or HMPREF9591_RS05200.
- 2-Oxoglutarate + Ornithine -> L-Glutamate 5-semialdehyde + L-glutamate in the cytosol. ornithine transaminase (EC 2.6.1.13), encoded by WP_002526196.1.
- L-arginine + H2O -> L-citrulline + Ammonium in the cytosol. Arginine deiminase (EC 3.5.3.6), encoded by (HMPREF9591_RS05380 or WP_002515158.1) or (WP_002515158.1 or HMPREF9591_RS05380).
- ATP + CO2 + Ammonium <-> ADP + Carbamoyl phosphate + 2 H+ in the cytosol. Carbamate kinase (EC 2.7.2.2), encoded by HMPREF9591_RS05370 or WP_002515151.1.
- N(2)-acetyl-L-ornithine + Carbamoyl phosphate -> N-Acetyl-L-citrulline + phosphate in the cytosol. N-acetylornithine carbamoyltransferase (EC 2.1.3.9), encoded by HMPREF9591_RS08230 or WP_002535373.1.
- creatinine + H2O + H+ <-> N-Methylhydantoin + Ammonium in the cytosol. Creatinine iminohydrolase, encoded by HMPREF9591_RS00385.
- 2-Oxoglutarate + erythro-4-hydroxy-L-glutamate(1-) -> 4-hydroxy-2-oxoglutarate(2-) + L-glutamate in the cytosol. L-Erythro-4-Hydroxyglutamate:2-Oxoglutarate Aminotransferase (EC 2.6.1.1), encoded by HMPREF9591_RS04055 or HMPREF9591_RS12780.
- 4-hydroxy-2-oxoglutarate(2-) <-> glyoxylate + Pyruvate in the cytosol. 2-dehydro-3-deoxy-phosphogluconate aldolase (EC 4.1.2.14), encoded by (HMPREF9591_RS10565 and HMPREF9591_RS10565) or HMPREF9591_RS10565.
- gamma-glutamyl-gamma-butyraldehyde + H2O + NADP+ <-> gamma-glutamyl-gamma aminobutyric acid + 2 H+ + NADPH in the cytosol. gamma-glutamyl-gamma aminobutyric acid dehydrogenase (EC 1.2.1.-), encoded by WP_011183651.1 or HMPREF9591_RS10810.
- gamma-glutamyl-gamma-butyraldehyde + H2O + NAD+ <-> gamma-glutamyl-gamma aminobutyric acid + 2 H+ + NADH in the cytosol. Gamma-glutamyl-gamma aminobutyric acid dehydrogenase, NAD (EC 1.2.1.-), encoded by WP_011183651.1 or HMPREF9591_RS10810.
- 5-Methylthioadenosine + H2O -> 5-Methylthio-D-ribose + Adenine in the cytosol. methylthioadenosine nucleosidase (EC 3.2.2.16), encoded by (HMPREF9591_RS02985 or WP_002518978.1) and HMPREF9591_RS02985.
- trans-4-hydroxy-L-proline + FAD <-> L-1-Pyrroline-3-hydroxy-5-carboxylate + FADH2 + H+ in the cytosol. Proline dehydrogenase (trans-4-Hydroxy-L-proline) (EC 1.5.99.8), encoded by HMPREF9591_RS05200 or HMPREF9591_RS10820.
- 2 H2O + 2 H+ + N2-Succinyl-L-arginine -> CO2 + 2 Ammonium + N2-Succinyl-L-ornithine in the cytosol. Succinylarginine dihydrolase (EC 2.6.1.69), encoded by WP_002515158.1 or HMPREF9591_RS05380.